One subsystem of AGORA2 Enterococcus faecalis B84847, a genome-scale metabolic model of Enterococcus faecalis B84847, version 2.01: 7 reactions and 2 genes.

1. Ferrochelatase, Cytosol
   Fe2+ + Protoporphyrin => 2 H+ + Protoheme  (cytosol)
   Genes: Q9A_RS07900

2. glutamate-1-semialdehyde aminotransferase, EC 5.4.3.8
   L-Glutamate 1-semialdehyde <=> 5-Amino-4-oxopentanoate  (cytosol)

3. Porphobilinogen Synthase, EC 4.2.1.24
   2 5-Amino-4-oxopentanoate => 2 H2O + H+ + Porphobilinogen  (cytosol)

4. Hydroxymethylbilane Synthase, EC 2.5.1.61, 4.3.1.8
   H2O + 4 Porphobilinogen => Hydroxymethylbilane + 4 Ammonium  (cytosol)

5. Uroporphyrinogen-Iii Synthase, EC 4.2.1.75
   Hydroxymethylbilane => H2O + Uroporphyrinogen III  (cytosol)

6. Uroporphyrinogen Decarboxylase (Uroporphyrinogen Iii), EC 4.1.1.37
   4 H+ + Uroporphyrinogen III => 4 CO2 + Coproporphyrinogen III  (cytosol)

7. Coproporphyrinogen Oxidase (O2 Required), EC 1.3.3.3
   Coproporphyrinogen III + 2 H+ + O2 => 2 CO2 + 2 H2O + Protoporphyrinogen IX  (cytosol)
   Genes: Q9A_RS04985

Genes: Q9A_RS04985, Q9A_RS07900

Subsystem: Heme synthesis